A KEGG organism pathway
Organism: Vibrio diabolicus (Prokaryotes > Bacteria > other Gammaproteobacteria > Vibrio) (part 3 of 3)
Derived from the reference map by orthology, which does not show that the pathway is active here.

Further reactions
1,2-Diacyl-sn-glycerol <=> Phosphatidate. ATP + 1,2-Diacyl-sn-glycerol <=> ADP + Phosphatidate (R02240, EC 2.7.1.107). Catalysed by diacylglycerol kinase (ATP): AL552_05080, AL552_09330.
Phosphatidylcholine <=> (9Z,12Z,15Z)-Octadecatrienoic acid. Phosphatidylcholine + H2O <=> 1-Acyl-sn-glycero-3-phosphocholine + (9Z,12Z,15Z)-Octadecatrienoic acid (R07859, EC 3.1.1.4). Catalysed by phospholipase A1/A2: AL552_06650.
Phosphatidylcholine <=> (9Z,12Z,15Z)-Octadecatrienoic acid. Phosphatidylcholine + H2O <=> 2-Acyl-sn-glycero-3-phosphocholine + (9Z,12Z,15Z)-Octadecatrienoic acid (R07860, EC 3.1.1.32). Catalysed by phospholipase A1/A2: AL552_06650.
ADP <=> ATP. ATP + NDP <=> ADP + Nucleoside triphosphate (R00331, EC 2.7.4.6). Catalysed by nucleoside-diphosphate kinase: AL552_11370.
L-Glutamate 5-semialdehyde <=> L-Glutamyl 5-phosphate. L-Glutamate 5-semialdehyde + Orthophosphate + NADP+ <=> L-Glutamyl 5-phosphate + NADPH + H+ (R03313, EC 1.2.1.41). Catalysed by glutamate-5-semialdehyde dehydrogenase: AL552_11690.
N-Acetyl-L-glutamate 5-semialdehyde <=> N-Acetyl-L-glutamate 5-phosphate. N-Acetyl-L-glutamate 5-semialdehyde + Orthophosphate + NADP+ <=> N-Acetyl-L-glutamate 5-phosphate + NADPH + H+ (R03443, EC 1.2.1.38). Catalysed by N-acetyl-gamma-glutamyl-phosphate reductase: AL552_22645.
L-Ornithine <=> Putrescine. L-Ornithine <=> Putrescine + CO2 (R00670, EC 4.1.1.17). Catalysed by ornithine decarboxylase: speF (AL552_03740).
sn-Glycerol 3-phosphate <=> Glycerone phosphate. sn-Glycerol 3-phosphate + NAD+ <=> Glycerone phosphate + NADH + H+ (R00842, EC 1.1.1.94). Catalysed by glycerol-3-phosphate dehydrogenase (NAD(P)+): AL552_23050.
sn-Glycerol 3-phosphate <=> Glycerone phosphate. sn-Glycerol 3-phosphate + NADP+ <=> Glycerone phosphate + NADPH + H+ (R00844, EC 1.1.1.94). Catalysed by glycerol-3-phosphate dehydrogenase (NAD(P)+): AL552_23050.
sn-Glycerol 3-phosphate <=> Glycerone phosphate. sn-Glycerol 3-phosphate + FAD <=> Glycerone phosphate + FADH2 (R00848, EC 1.1.5.3). Catalysed by glycerol-3-phosphate dehydrogenase: AL552_20580.
sn-Glycerol 3-phosphate <=> 1-Acyl-sn-glycerol 3-phosphate. sn-Glycerol 3-phosphate + Acyl-CoA <=> 1-Acyl-sn-glycerol 3-phosphate + CoA (R00851, EC 2.3.1.15). Catalysed by glycerol-3-phosphate O-acyltransferase: AL552_23785.
sn-Glycerol 3-phosphate <=> 1-Acyl-sn-glycerol 3-phosphate. Acyl phosphate + sn-Glycerol 3-phosphate <=> 1-Acyl-sn-glycerol 3-phosphate + Orthophosphate (R12241, EC 2.3.1.275). Catalysed by acyl phosphate:glycerol-3-phosphate acyltransferase: AL552_10340.
D-Ribulose 5-phosphate <=> D-Xylulose 5-phosphate (R01529, EC 5.1.3.1). Catalysed by ribulose-phosphate 3-epimerase: AL552_22550.
2-Polyprenyl-6-methoxyphenol <=> 2-Polyprenyl-6-methoxy-1,4-benzoquinone. 2-Polyprenyl-6-methoxyphenol + Oxygen <=> 2-Polyprenyl-6-methoxy-1,4-benzoquinone + H2O (R08773, EC 1.14.13.-). Catalysed by 2-octaprenyl-6-methoxyphenol hydroxylase: AL552_21635.
2-Polyprenyl-6-methoxy-1,4-benzoquinone <=> 2-Polyprenyl-3-methyl-6-methoxy-1,4-benzoquinone. 2-Polyprenyl-6-methoxy-1,4-benzoquinone + S-Adenosyl-L-methionine <=> 2-Polyprenyl-3-methyl-6-methoxy-1,4-benzoquinone + S-Adenosyl-L-homocysteine (R08774). Catalysed by demethylmenaquinone methyltransferase / 2-methoxy-6-polyprenyl-1,4-benzoquinol methylase: AL552_25125.
2-Polyprenyl-3-methyl-6-methoxy-1,4-benzoquinone <=> 2-Polyprenyl-3-methyl-5-hydroxy-6-methoxy-1,4-benzoquinone. 2-Polyprenyl-3-methyl-6-methoxy-1,4-benzoquinone + Reduced acceptor + Oxygen <=> 2-Polyprenyl-3-methyl-5-hydroxy-6-methoxy-1,4-benzoquinone + Acceptor + H2O (R08775, EC 1.14.13.-). Catalysed by 3-demethoxyubiquinol 3-hydroxylase: ubiF.
D-Fructose 6-phosphate <=> D-Fructose 1,6-bisphosphate. ATP + D-Fructose 6-phosphate <=> ADP + D-Fructose 1,6-bisphosphate (R00756, EC 2.7.1.11). Catalysed by 6-phosphofructokinase 1: pfkA (AL552_23145).
D-Fructose 1,6-bisphosphate <=> Glycerone phosphate + D-Glyceraldehyde 3-phosphate (R01068, EC 4.1.2.13). Catalysed by fructose-bisphosphate aldolase, class II: AL552_21700.
D-Glyceraldehyde 3-phosphate <=> Glycerone phosphate (R01015, EC 5.3.1.1). Catalysed by triosephosphate isomerase (TIM): AL552_09610.
D-Glyceraldehyde 3-phosphate <=> 3-Phospho-D-glyceroyl phosphate. D-Glyceraldehyde 3-phosphate + Orthophosphate + NAD+ <=> 3-Phospho-D-glyceroyl phosphate + NADH + H+ (R01061, EC 1.2.1.12). Catalysed by glyceraldehyde 3-phosphate dehydrogenase (phosphorylating): AL552_05260, gap (AL552_19360).
D-Glyceraldehyde 3-phosphate + D-Fructose 6-phosphate <=> D-Erythrose 4-phosphate + D-Xylulose 5-phosphate. D-Fructose 6-phosphate + D-Glyceraldehyde 3-phosphate <=> D-Erythrose 4-phosphate + D-Xylulose 5-phosphate (R01067, EC 2.2.1.1). Catalysed by transketolase: tkt (AL552_05520), tkt (AL552_21725).
D-Glyceraldehyde 3-phosphate + Sedoheptulose 7-phosphate <=> D-Xylulose 5-phosphate + D-Ribose 5-phosphate. Sedoheptulose 7-phosphate + D-Glyceraldehyde 3-phosphate <=> D-Ribose 5-phosphate + D-Xylulose 5-phosphate (R01641, EC 2.2.1.1). Catalysed by transketolase: tkt.
D-Ribose 5-phosphate <=> 5-Phospho-alpha-D-ribose 1-diphosphate. ATP + D-Ribose 5-phosphate <=> AMP + 5-Phospho-alpha-D-ribose 1-diphosphate (R01049, EC 2.7.6.1). Catalysed by ribose-phosphate pyrophosphokinase: AL552_12095.
D-Ribose 5-phosphate <=> D-Ribulose 5-phosphate (R01056, EC 5.3.1.6). Catalysed by ribose 5-phosphate isomerase A: AL552_21665.
D-Glyceraldehyde 3-phosphate + Sedoheptulose 7-phosphate <=> D-Erythrose 4-phosphate + D-Fructose 6-phosphate. Sedoheptulose 7-phosphate + D-Glyceraldehyde 3-phosphate <=> D-Erythrose 4-phosphate + D-Fructose 6-phosphate (R08575, EC 2.2.1.2). Catalysed by transaldolase: tal (AL552_05525).
D-Fructose 6-phosphate <=> D-Fructose 1,6-bisphosphate. D-Fructose 1,6-bisphosphate + H2O <=> D-Fructose 6-phosphate + Orthophosphate (R00762, EC 3.1.3.11). Catalysed by fructose-1,6-bisphosphatase II: glpX (AL552_09640); fructose-1,6-bisphosphatase I: AL552_09970.
L-2-Aminoadipate <=> 2-Oxoadipate. L-2-Aminoadipate + 2-Oxoglutarate <=> 2-Oxoadipate + L-Glutamate (R01939, EC 2.6.1.39). Catalysed by 2-aminoadipate transaminase: AL552_04920.
2-Oxoadipate <=> Glutaryl-CoA. 2-Oxoadipate + CoA + NAD+ <=> Glutaryl-CoA + CO2 + NADH + H+ (R01933, EC 1.2.1.-). Catalysed by dihydrolipoyl dehydrogenase: lpdA, AL552_22615; 2-oxoglutarate dehydrogenase E2 component (dihydrolipoamide succinyltransferase): AL552_12630.
Indole <=> L-Tryptophan. L-Serine + Indole <=> L-Tryptophan + H2O (R00674, EC 4.2.1.20). Catalysed by tryptophan synthase alpha chain: AL552_18480; tryptophan synthase beta chain: trpB.
L-Arginine <=> L-Citrulline. L-Arginine + H2O <=> L-Citrulline + Ammonia (R00552, EC 3.5.3.6). Catalysed by arginine deiminase: arcA (AL552_22060).
L-Arginine <=> Agmatine. L-Arginine <=> Agmatine + CO2 (R00566, EC 4.1.1.19). Catalysed by arginine decarboxylase: AL552_02410.
Agmatine <=> Putrescine. Agmatine + H2O <=> Putrescine + Urea (R01157, EC 3.5.3.11). Catalysed by agmatinase: speB (AL552_02415).
Prephenate <=> 3-(4-Hydroxyphenyl)pyruvate. Prephenate + NAD+ <=> 3-(4-Hydroxyphenyl)pyruvate + CO2 + NADH + H+ (R01728, EC 1.3.1.12). Catalysed by chorismate mutase / prephenate dehydrogenase: tyrA.
Demethylphosphinothricin <=> N-Acetyldemethylphosphinothricin. Demethylphosphinothricin + Acetyl-CoA <=> N-Acetyldemethylphosphinothricin + CoA (R08871, EC 2.3.1.183). Catalysed by phosphinothricin acetyltransferase: AL552_17220.
N-Acetylphosphinothricin <=> L-Phosphinothricin. Acetyl-CoA + L-Phosphinothricin <=> CoA + N-Acetylphosphinothricin (R08938, EC 2.3.1.183). Catalysed by phosphinothricin acetyltransferase: AL552_17220.
Isocitrate <=> Oxalosuccinate. Isocitrate + NADP+ <=> Oxalosuccinate + NADPH + H+ (R01899, EC 1.1.1.42). Catalysed by isocitrate dehydrogenase: AL552_13450.
Oxalosuccinate <=> 2-Oxoglutarate. Oxalosuccinate <=> 2-Oxoglutarate + CO2 (R00268, EC 1.1.1.42). Catalysed by isocitrate dehydrogenase: AL552_13450.
(S)-Malate <=> Fumarate. (S)-Malate <=> Fumarate + H2O (R01082, EC 4.2.1.2). Catalysed by fumarate hydratase, class I: AL552_18075; fumarate hydratase, class II: aspA (AL552_23230); fumarate hydratase E: AL552_00890.
D-Glucose 1-phosphate <=> alpha-D-Glucose 6-phosphate (R00959, EC 5.4.2.2). Catalysed by phosphoglucomutase: AL552_12585.
alpha-D-Glucose 6-phosphate <=> beta-D-Glucose 6-phosphate (R02739, EC 5.1.3.15, 5.3.1.9). Catalysed by glucose-6-phosphate 1-epimerase: AL552_19365; glucose-6-phosphate isomerase: AL552_22505.
beta-D-Glucose 6-phosphate <=> D-Glucono-1,5-lactone 6-phosphate. beta-D-Glucose 6-phosphate + NADP+ <=> D-Glucono-1,5-lactone 6-phosphate + NADPH + H+ (R02736, EC 1.1.1.363, 1.1.1.49). Catalysed by glucose-6-phosphate 1-dehydrogenase: AL552_15265.
D-Glucono-1,5-lactone 6-phosphate <=> 6-Phospho-D-gluconate. D-Glucono-1,5-lactone 6-phosphate + H2O <=> 6-Phospho-D-gluconate (R02035, EC 3.1.1.31). Catalysed by 6-phosphogluconolactonase: pgl (AL552_15270).
6-Phospho-D-gluconate <=> D-Ribulose 5-phosphate. 6-Phospho-D-gluconate + NADP+ <=> D-Ribulose 5-phosphate + CO2 + NADPH + H+ (R01528, EC 1.1.1.44). Catalysed by 6-phosphogluconate dehydrogenase: AL552_15275.
6-Phospho-D-gluconate <=> D-Ribulose 5-phosphate. 6-Phospho-D-gluconate + NAD+ <=> D-Ribulose 5-phosphate + CO2 + NADH + H+ (R10221, EC 1.1.1.343). Catalysed by 6-phosphogluconate dehydrogenase: AL552_15275.
beta-D-Glucose 6-phosphate <=> D-Glucono-1,5-lactone 6-phosphate. beta-D-Glucose 6-phosphate + NAD+ <=> D-Glucono-1,5-lactone 6-phosphate + NADH + H+ (R10907, EC 1.1.1.363). Catalysed by glucose-6-phosphate 1-dehydrogenase: AL552_15265.
alpha-D-Glucose 6-phosphate <=> beta-D-Fructose 6-phosphate (R02740, EC 5.3.1.9). Catalysed by glucose-6-phosphate isomerase: AL552_22505.
alpha-D-Glucose 6-phosphate <=> D-Fructose 6-phosphate (R13199, EC 5.3.1.9). Catalysed by glucose-6-phosphate isomerase: AL552_22505.
D-Glucose 1-phosphate <=> D-Glucose 6-phosphate (R08639, EC 5.4.2.2). Catalysed by phosphoglucomutase: AL552_12585.
D-Gluconic acid <=> 6-Phospho-D-gluconate. ATP + D-Gluconic acid <=> ADP + 6-Phospho-D-gluconate (R01737, EC 2.7.1.12). Catalysed by gluconokinase: idnK (AL552_24965).
D-Glucose 6-phosphate <=> D-Fructose 6-phosphate (R00771, EC 5.3.1.9). Catalysed by glucose-6-phosphate isomerase: AL552_22505.
1D-myo-Inositol 3-phosphate <=> myo-Inositol. 1D-myo-Inositol 3-phosphate + H2O <=> myo-Inositol + Orthophosphate (R01187, EC 3.1.3.25). Catalysed by myo-inositol-1(or 4)-monophosphatase: AL552_11315.
Starch <=> D-Glucose 1-phosphate. Starch + Orthophosphate <=> Amylose + D-Glucose 1-phosphate (R02111, EC 2.4.1.1). Catalysed by glycogen phosphorylase: AL552_03800; 4-alpha-glucanotransferase: AL552_03805; pullulanase: AL552_03725.
Starch <=> Maltose + Dextrin. Starch <=> Dextrin + Maltose (R02112, EC 3.2.1.1). Catalysed by alpha-amylase: AL552_01105, AL552_03820, AL552_07630, AL552_24320.
Maltodextrin <=> Maltose. Maltodextrin + H2O <=> Maltose (R11262, EC 3.2.1.1). Catalysed by alpha-amylase: AL552_01105, AL552_03820, AL552_07630, AL552_24320.
L-Homoserine <=> O-Succinyl-L-homoserine. Succinyl-CoA + L-Homoserine <=> CoA + O-Succinyl-L-homoserine (R01777, EC 2.3.1.46). Catalysed by homoserine O-succinyltransferase/O-acetyltransferase: AL552_15055.
O-Succinyl-L-homoserine <=> Succinate + L-Cystathionine. O-Succinyl-L-homoserine + L-Cysteine <=> L-Cystathionine + Succinate (R03260, EC 2.5.1.48). Catalysed by cystathionine gamma-synthase: metB (AL552_22675).
Succinate <=> Succinyl-CoA. ATP + Succinate + CoA <=> ADP + Orthophosphate + Succinyl-CoA (R00405, EC 6.2.1.5). Catalysed by succinyl-CoA synthetase alpha subunit: AL552_12640; succinyl-CoA synthetase beta subunit: AL552_12635.
Succinate <=> Fumarate. Quinone + Succinate <=> Hydroquinone + Fumarate (R02164, EC 1.3.5.1). Catalysed by succinate dehydrogenase flavoprotein subunit: AL552_12615; succinate dehydrogenase iron-sulfur subunit: sdhB (AL552_12620); succinate dehydrogenase cytochrome b subunit: AL552_12605; succinate dehydrogenase membrane anchor subunit: sdhD (AL552_12610); succinate dehydrogenase flavoprotein subunit: frdA (AL552_23085); succinate dehydrogenase iron-sulfur subunit: AL552_23090; succinate dehydrogenase subunit C: AL552_23095; succinate dehydrogenase subunit D: AL552_23100.
L-Threonine <=> Glycine. L-Threonine <=> Glycine + Acetaldehyde (R00751, EC 4.1.2.48). Catalysed by threonine aldolase: AL552_07720.
L-Threonine <=> 2-Oxobutanoate. L-Threonine <=> 2-Oxobutanoate + Ammonia (R00996, EC 4.3.1.19). Catalysed by threonine dehydratase: AL552_04780, ilvA.
Penicillin <=> Penicilloic acid. Penicillin + H2O <=> Penicilloic acid (R06363, EC 3.5.2.6). Catalysed by beta-lactamase class A: AL552_00435.
Fe-coproporphyrin III <=> Coproporphyrin III. Fe-coproporphyrin III + 2 H+ <=> Coproporphyrin III + Fe2+ (R11329, EC 4.99.1.9). Catalysed by protoporphyrin/coproporphyrin ferrochelatase: AL552_12505.
Aminofructose 6-phosphate <=> Iminoerythrose 4-phosphate. Aminofructose 6-phosphate + D-Ribose 5-phosphate <=> Iminoerythrose 4-phosphate + Sedoheptulose 7-phosphate (R06590, EC 2.2.1.1). Catalysed by transketolase: tkt.
AMP <=> ADP. ATP + AMP <=> 2 ADP (R00127, EC 2.7.4.3). Catalysed by adenylate kinase: AL552_12500.
IMP <=> 1-(5'-Phosphoribosyl)-5-formamido-4-imidazolecarboxamide. IMP + H2O <=> 1-(5'-Phosphoribosyl)-5-formamido-4-imidazolecarboxamide (R01127, EC 3.5.4.10). Catalysed by phosphoribosylaminoimidazolecarboxamide formyltransferase / IMP cyclohydrolase: purH (AL552_23390).
IMP <=> Xanthosine 5'-phosphate. IMP + NAD+ + H2O <=> Xanthosine 5'-phosphate + NADH + H+ (R01130, EC 1.1.1.205). Catalysed by IMP dehydrogenase: AL552_11430.
Xanthosine 5'-phosphate <=> Xanthine. Xanthosine 5'-phosphate + Diphosphate <=> Xanthine + 5-Phospho-alpha-D-ribose 1-diphosphate (R02142, EC 2.4.2.22, 2.4.2.8). Catalysed by hypoxanthine phosphoribosyltransferase: hpt (AL552_21215); xanthine phosphoribosyltransferase: AL552_11670.
Xanthosine 5'-phosphate <=> Xanthosine. Xanthosine 5'-phosphate + H2O <=> Xanthosine + Orthophosphate (R02719, EC 3.1.3.5). Catalysed by 5'-nucleotidase: AL552_06970; 5'/3'-nucleotidase: AL552_21475; 5'-nucleotidase / UDP-sugar diphosphatase: ushA (AL552_12140), ushA (AL552_14270).
Xanthosine <=> Xanthine. Xanthosine + Orthophosphate <=> Xanthine + alpha-D-Ribose 1-phosphate (R02297, EC 2.4.2.1). Catalysed by purine-nucleoside phosphorylase: AL552_24980; purine-nucleoside phosphorylase: deoD (AL552_04485), deoD (AL552_20800); purine/pyrimidine-nucleoside phosphorylase: AL552_02940.
L-Asparagine <=> L-Aspartate. L-Asparagine + H2O <=> L-Aspartate + Ammonia (R00485, EC 3.5.1.1). Catalysed by L-asparaginase: AL552_04740, AL552_19340; L-asparaginase / beta-aspartyl-peptidase: AL552_22755.
Sulfate <=> Adenylyl sulfate. ATP + Sulfate <=> Diphosphate + Adenylyl sulfate (R00529, EC 2.7.7.4). Catalysed by sulfate adenylyltransferase subunit 1: AL552_09370, AL552_09885; sulfate adenylyltransferase subunit 2: AL552_09380, AL552_09880.
L-Asparagine <=> L-Aspartate. ATP + L-Aspartate + L-Glutamine + H2O <=> AMP + Diphosphate + L-Asparagine + L-Glutamate (R00578, EC 6.3.5.4). Catalysed by asparagine synthase (glutamine-hydrolysing): asnB (AL552_12520).
N-Acetylornithine <=> L-Ornithine. N-Acetylornithine + H2O <=> Acetate + L-Ornithine (R00669, EC 3.5.1.16). Catalysed by acetylornithine deacetylase: AL552_22650.
(S)-Lactate <=> Pyruvate. (S)-Lactate + NAD+ <=> Pyruvate + NADH + H+ (R00703, EC 1.1.1.27). Catalysed by L-lactate dehydrogenase: AL552_02530.
Ethanol <=> Acetaldehyde. Ethanol + NAD+ <=> Acetaldehyde + NADH + H+ (R00754, EC 1.1.1.1). Catalysed by S-(hydroxymethyl)glutathione dehydrogenase / alcohol dehydrogenase: AL552_02870; acetaldehyde dehydrogenase / alcohol dehydrogenase: AL552_19245; alcohol dehydrogenase: AL552_00595.
5-Phosphoribosylamine <=> 5-Phospho-alpha-D-ribose 1-diphosphate. 5-Phosphoribosylamine + Diphosphate + L-Glutamate <=> L-Glutamine + 5-Phospho-alpha-D-ribose 1-diphosphate + H2O (R01072, EC 2.4.2.14). Catalysed by amidophosphoribosyltransferase: AL552_19500.
L-Leucine <=> 4-Methyl-2-oxopentanoate. L-Leucine + 2-Oxoglutarate <=> 4-Methyl-2-oxopentanoate + L-Glutamate (R01090, EC 2.6.1.42). Catalysed by branched-chain amino acid aminotransferase: AL552_24620.
Butanoyl-CoA <=> Crotonoyl-CoA. Butanoyl-CoA + NAD+ <=> Crotonoyl-CoA + NADH + H+ (R01171, EC 1.3.1.44). Catalysed by enoyl-[acyl-carrier protein] reductase / trans-2-enoyl-CoA reductase (NAD+): AL552_07065, AL552_14395.
alpha-D-Glucose <=> beta-D-Glucose (R01602, EC 5.1.3.3). Catalysed by aldose 1-epimerase: galM (AL552_20625).
Apo-[acyl-carrier protein] <=> Acyl-carrier protein. CoA + Apo-[acyl-carrier protein] <=> Adenosine 3',5'-bisphosphate + Acyl-carrier protein (R01625, EC 2.7.8.7). Catalysed by holo-[acyl-carrier protein] synthase: AL552_21540.
(S)-3-Hydroxybutanoyl-CoA <=> Acetoacetyl-CoA. (S)-3-Hydroxybutanoyl-CoA + NAD+ <=> Acetoacetyl-CoA + NADH + H+ (R01975, EC 1.1.1.35). Catalysed by 3-hydroxyacyl-CoA dehydrogenase / enoyl-CoA hydratase / 3-hydroxybutyryl-CoA epimerase: AL552_19620; 3-hydroxyacyl-CoA dehydrogenase / enoyl-CoA hydratase / 3-hydroxybutyryl-CoA epimerase / enoyl-CoA isomerase: fadB (AL552_24270).
N-Acetylornithine <=> N-Acetyl-L-glutamate 5-semialdehyde. N-Acetylornithine + 2-Oxoglutarate <=> N-Acetyl-L-glutamate 5-semialdehyde + L-Glutamate (R02283, EC 2.6.1.11). Catalysed by acetylornithine/N-succinyldiaminopimelate aminotransferase: AL552_22830.
(R,R)-Butane-2,3-diol <=> (R)-Acetoin. (R,R)-Butane-2,3-diol + NAD+ <=> (R)-Acetoin + NADH + H+ (R02946, EC 1.1.1.4). Catalysed by meso-butanediol dehydrogenase / (S,S)-butanediol dehydrogenase / diacetyl reductase: AL552_04840.
(S)-3-Hydroxybutanoyl-CoA <=> Crotonoyl-CoA. (S)-3-Hydroxybutanoyl-CoA <=> Crotonoyl-CoA + H2O (R03026, EC 4.2.1.17). Catalysed by 3-hydroxyacyl-CoA dehydrogenase / enoyl-CoA hydratase / 3-hydroxybutyryl-CoA epimerase: AL552_19620; 3-hydroxyacyl-CoA dehydrogenase / enoyl-CoA hydratase / 3-hydroxybutyryl-CoA epimerase / enoyl-CoA isomerase: fadB.
(S,S)-Butane-2,3-diol <=> (S)-Acetoin. (S,S)-Butane-2,3-diol + NAD+ <=> (S)-Acetoin + NADH + H+ (R03707, EC 1.1.1.76). Catalysed by meso-butanediol dehydrogenase / (S,S)-butanediol dehydrogenase / diacetyl reductase: AL552_04840; meso-butanediol dehydrogenase / (S,S)-butanediol dehydrogenase / diacetyl reductase: AL552_05895.
5-Phosphoribosylamine <=> 5'-Phosphoribosylglycinamide. ATP + 5-Phosphoribosylamine + Glycine <=> ADP + Orthophosphate + 5'-Phosphoribosylglycinamide (R04144, EC 6.3.4.13). Catalysed by phosphoribosylamine---glycine ligase: AL552_23400.
5'-Phosphoribosylglycinamide <=> 5'-Phosphoribosyl-N-formylglycinamide. 10-Formyltetrahydrofolate + 5'-Phosphoribosylglycinamide <=> Tetrahydrofolate + 5'-Phosphoribosyl-N-formylglycinamide (R04325, EC 2.1.2.2). Catalysed by phosphoribosylglycinamide formyltransferase 1: AL552_20005.
5'-Phosphoribosyl-N-formylglycinamide <=> 2-(Formamido)-N1-(5'-phosphoribosyl)acetamidine. ATP + 5'-Phosphoribosyl-N-formylglycinamide + L-Glutamine + H2O <=> ADP + Orthophosphate + 2-(Formamido)-N1-(5'-phosphoribosyl)acetamidine + L-Glutamate (R04463, EC 6.3.5.3). Catalysed by phosphoribosylformylglycinamidine synthase: AL552_11630.
2-(Formamido)-N1-(5'-phosphoribosyl)acetamidine <=> Aminoimidazole ribotide. ATP + 2-(Formamido)-N1-(5'-phosphoribosyl)acetamidine <=> ADP + Orthophosphate + Aminoimidazole ribotide (R04208, EC 6.3.3.1). Catalysed by phosphoribosylformylglycinamidine cyclo-ligase: AL552_20000.
Aminoimidazole ribotide <=> 5-Carboxyamino-1-(5-phospho-D-ribosyl)imidazole. ATP + Aminoimidazole ribotide + HCO3- <=> ADP + Orthophosphate + 5-Carboxyamino-1-(5-phospho-D-ribosyl)imidazole (R07404, EC 6.3.4.18). Catalysed by 5-(carboxyamino)imidazole ribonucleotide synthase: AL552_24735.
5-Carboxyamino-1-(5-phospho-D-ribosyl)imidazole <=> 1-(5-Phospho-D-ribosyl)-5-amino-4-imidazolecarboxylate (R07405, EC 5.4.99.18). Catalysed by 5-(carboxyamino)imidazole ribonucleotide mutase: purE (AL552_24740).
1-(5-Phospho-D-ribosyl)-5-amino-4-imidazolecarboxylate <=> 1-(5'-Phosphoribosyl)-5-amino-4-(N-succinocarboxamide)-imidazole. ATP + 1-(5-Phospho-D-ribosyl)-5-amino-4-imidazolecarboxylate + L-Aspartate <=> ADP + Orthophosphate + 1-(5'-Phosphoribosyl)-5-amino-4-(N-succinocarboxamide)-imidazole (R04591, EC 6.3.2.6). Catalysed by phosphoribosylaminoimidazole-succinocarboxamide synthase: AL552_14555.
1-(5'-Phosphoribosyl)-5-amino-4-(N-succinocarboxamide)-imidazole <=> 1-(5'-Phosphoribosyl)-5-amino-4-imidazolecarboxamide. 1-(5'-Phosphoribosyl)-5-amino-4-(N-succinocarboxamide)-imidazole <=> Fumarate + 1-(5'-Phosphoribosyl)-5-amino-4-imidazolecarboxamide (R04559, EC 4.3.2.2). Catalysed by adenylosuccinate lyase: AL552_13925.
1-(5'-Phosphoribosyl)-5-amino-4-imidazolecarboxamide <=> 1-(5'-Phosphoribosyl)-5-formamido-4-imidazolecarboxamide. 10-Formyltetrahydrofolate + 1-(5'-Phosphoribosyl)-5-amino-4-imidazolecarboxamide <=> Tetrahydrofolate + 1-(5'-Phosphoribosyl)-5-formamido-4-imidazolecarboxamide (R04560, EC 2.1.2.3). Catalysed by phosphoribosylaminoimidazolecarboxamide formyltransferase / IMP cyclohydrolase: purH.
5'-Phosphoribosylglycinamide <=> 5'-Phosphoribosyl-N-formylglycinamide. Formate + ATP + 5'-Phosphoribosylglycinamide <=> ADP + Orthophosphate + 5'-Phosphoribosyl-N-formylglycinamide (R06974, EC 6.3.1.21). Catalysed by phosphoribosylglycinamide formyltransferase 2: AL552_14720.
(2S,3S)-3-Hydroxy-2-methylbutanoyl-CoA <=> 2-Methylacetoacetyl-CoA. (2S,3S)-3-Hydroxy-2-methylbutanoyl-CoA + NAD+ <=> 2-Methylacetoacetyl-CoA + NADH + H+ (R04203, EC 1.1.1.35). Catalysed by 3-hydroxyacyl-CoA dehydrogenase / enoyl-CoA hydratase / 3-hydroxybutyryl-CoA epimerase: AL552_19620; 3-hydroxyacyl-CoA dehydrogenase / enoyl-CoA hydratase / 3-hydroxybutyryl-CoA epimerase / enoyl-CoA isomerase: fadB.
(2S,3S)-3-Hydroxy-2-methylbutanoyl-CoA <=> 2-Methylbut-2-enoyl-CoA. (2S,3S)-3-Hydroxy-2-methylbutanoyl-CoA <=> 2-Methylbut-2-enoyl-CoA + H2O (R04204, EC 4.2.1.17). Catalysed by 3-hydroxyacyl-CoA dehydrogenase / enoyl-CoA hydratase / 3-hydroxybutyryl-CoA epimerase: AL552_19620; 3-hydroxyacyl-CoA dehydrogenase / enoyl-CoA hydratase / 3-hydroxybutyryl-CoA epimerase / enoyl-CoA isomerase: fadB.
2-Octaprenyl-6-methoxy-1,4-benzoquinone <=> 2-Octaprenyl-3-methyl-6-methoxy-1,4-benzoquinone. 2-Octaprenyl-6-methoxy-1,4-benzoquinone + S-Adenosyl-L-methionine <=> 2-Octaprenyl-3-methyl-6-methoxy-1,4-benzoquinone + S-Adenosyl-L-homocysteine (R04990). Catalysed by demethylmenaquinone methyltransferase / 2-methoxy-6-polyprenyl-1,4-benzoquinol methylase: AL552_25125.
2-Octaprenyl-3-methyl-5-hydroxy-6-methoxy-1,4-benzoquinone <=> Ubiquinone-8. 2-Octaprenyl-3-methyl-5-hydroxy-6-methoxy-1,4-benzoquinone + S-Adenosyl-L-methionine <=> Ubiquinone-8 + S-Adenosyl-L-homocysteine (R05614, EC 2.1.1.64). Catalysed by 2-polyprenyl-6-hydroxyphenyl methylase / 3-demethylubiquinone-9 3-methyltransferase: AL552_18325.
meso-2,3-Butanediol <=> (R)-Acetoin. meso-2,3-Butanediol + NAD+ <=> (R)-Acetoin + NADH + H+ (R10505, EC 1.1.1.-). Catalysed by meso-butanediol dehydrogenase / (S,S)-butanediol dehydrogenase / diacetyl reductase: AL552_04840; meso-butanediol dehydrogenase / (S,S)-butanediol dehydrogenase / diacetyl reductase: AL552_05895.
UDP-glucose <=> D-Glucose 1-phosphate. UTP + D-Glucose 1-phosphate <=> Diphosphate + UDP-glucose (R00289, EC 2.7.7.9). Catalysed by UTP--glucose-1-phosphate uridylyltransferase: galU (AL552_09605), galU (AL552_22355).
D-Fructose <=> D-Fructose 6-phosphate. ATP + D-Fructose <=> ADP + D-Fructose 6-phosphate (R00760, EC 2.7.1.4). Catalysed by fructokinase: AL552_04990.
Sucrose <=> D-Fructose. Sucrose + H2O <=> D-Fructose + D-Glucose (R00801, EC 3.2.1.20, 3.2.1.26). Catalysed by alpha-glucosidase: AL552_19030; beta-fructofuranosidase: AL552_04995.
(S)-3-Methyl-2-oxopentanoic acid + Enzyme N6-(lipoyl)lysine <=> [Dihydrolipoyllysine-residue (2-methylpropanoyl)transferase] S-(2-methylbutanoyl)dihydrolipoyllysine + CO2 (R04225, EC 1.2.4.4). Catalysed by 2-oxoisovalerate dehydrogenase E1 component subunit alpha: pdhA (AL552_08065); 2-oxoisovalerate dehydrogenase E1 component subunit beta: AL552_08070.
Enzyme N6-(dihydrolipoyl)lysine + NAD+ <=> Enzyme N6-(lipoyl)lysine + NADH + H+ (R07618, EC 1.8.1.4). Catalysed by dihydrolipoyl dehydrogenase: lpdA, AL552_22615.
N-Citryl-ethanolamine + L-Alanine + ATP <=> Alanyl-O-citryl-aminoehanol + Orthophosphate + ADP (R13583, EC 6.3.2.-). Catalysed by O-citryl-ethanolamine-alanine ligase: AL552_03580.
Sinigrin-6-phosphate + H2O <=> Allyl isothiocyanate + Sulfate + D-Glucose 6-phosphate (R13792, EC 3.2.1.86). Catalysed by 6-phospho-beta-glucosidase: AL552_02365.

Other genes on the map
AL552_23810: thiosulfate sulfurtransferase GlpE [K02439; EC 2.8.1.1]
AL552_18910: phosphate acyltransferase PlsX [K03621; EC 2.3.1.274]
AL552_00155: NAD+ synthetase [K12251; EC 3.5.1.53]
AL552_20865: SCP2 domain-containing protein [K24843]
AL552_03565: siderophore biosynthesis protein PvsD [K28704; EC 6.3.2.-]
AL552_03560: siderophore biosynthesis PLP-dependent protein [K28705; EC 4.1.1.-]
AL552_03575: siderophore biosynthesis protein PsvB [K28707; EC 6.3.2.-]

This pathway is Biosynthesis of secondary metabolites - Vibrio diabolicus.
KEGG pathway vdb01110

Modules complete in this genome
Valine/isoleucine biosynthesis, pyruvate => valine / 2-oxobutanoate => isoleucine (M00019)
Cysteine biosynthesis, serine => cysteine (M00021)
Shikimate pathway, phosphoenolpyruvate + erythrose-4P => chorismate (M00022)
Tryptophan biosynthesis, chorismate => tryptophan (M00023)
Phenylalanine biosynthesis, chorismate => phenylpyruvate => phenylalanine (M00024)
Riboflavin biosynthesis, plants and bacteria, GTP => riboflavin/FMN/FAD (M00125)
C10-C20 isoprenoid biosynthesis, bacteria (M00364)
Histidine biosynthesis, PRPP => histidine (M00026)
Glyoxylate cycle (M00012)
Menaquinone biosynthesis, chorismate (+ polyprenyl-PP) => menaquinol (M00116)
Ubiquinone biosynthesis, prokaryotes, chorismate (+ polyprenyl-PP) => ubiquinol (M00117)
Threonine biosynthesis, aspartate => homoserine => threonine (M00018)
Heme biosynthesis, plants and bacteria, glutamate => heme (M00121)
C5 isoprenoid biosynthesis, non-mevalonate pathway (M00096)
Leucine biosynthesis, 2-oxoisovalerate => 2-oxoisocaproate (M00432)
Ubiquinone biosynthesis, O2-independent, prokaryotes, chorismate (+ polyprenyl-PP) => ubiquinol (M00989)
Vibrioferrin biosynthesis, serine + citrate => vibrioferrin (M01059)
